Lipopolysaccharide biosynthesis in Bacillus subtilis str 168
Subsystem of AGORA2 Bacillus subtilis str 168, a genome-scale metabolic model of Bacillus subtilis str 168, version 2.01. It holds 3 reactions and 3 genes.

1. heptosyltransferase IV (LPS core synthesis) (HEPT4), EC 2.4.1.56
   ADP-L-glycero-D-manno-heptose + glucosyl-glucosyl-galactosyl-glucosyl-inner core oligosaccharide lipid A → ADP + core oligosaccharide lipid A + H+  (cytosol)
   Genes: g.423.peg.2220
   MetaNetX MNXR83109

2. 3-deoxy-manno-octulosonate cytidylyltransferase (KDOCT2), EC 2.7.7.38
   CTP + 3-Deoxy-D-manno-2-octulosonate → CMP-3-deoxy-D-manno-octulosonate + Diphosphate  (cytosol)
   Genes: g.423.peg.829
   MetaNetX MNXR69298

3. dTDP-4-dehydrorhamnose reductase, reversible (TDPDRRr), EC 1.1.1.133
   dTDP-4-dehydro-6-deoxy-L-mannose(2-) + H+ + NADPH ⇌ dTDP-L-rhamnose + NADP+  (cytosol)
   Genes: g.423.peg.3621 or g.423.peg.3621
   MetaNetX MNXR69950

Genes: g.423.peg.2220, g.423.peg.829, g.423.peg.3621